# Carbon metabolism - Pieris brassicae (large cabbage white)
KEGG pathway pbx01200
Organism: Pieris brassicae (large cabbage white) (Eukaryotes > Animals > Insects > Lepidoptera)
Genes are placed on KEGG's reference pathway by orthology. The organism may not use every step.
Class: Pathway map

Carbon metabolism is the most basic aspect of life. This map presents an overall view of central carbon metabolism, where the number of carbons is shown for each compound denoted by a circle, excluding a cofactor (CoA, CoM, THF, or THMPT) that is replaced by an asterisk. The map contains carbon utilization pathways of glycolysis (map00010), pentose phosphate pathway (map00030), and citrate cycle (map00020), and six known carbon fixation pathways (map00710 and map00720) as well as some pathways of methane metabolism (map00680). The six carbon fixation pathways are: (1) reductive pentose phosphate cycle (Calvin cycle) in plants and cyanobacteria that perform oxygenic photosynthesis, (2) reductive citrate cycle in photosynthetic green sulfur bacteria and some chemolithoautotrophs, (3) 3-hydroxypropionate bi-cycle in photosynthetic green nonsulfur bacteria, two variants of 4-hydroxybutyrate pathways in Crenarchaeota called (4) hydroxypropionate-hydroxybutyrate cycle and (5) dicarboxylate-hydroxybutyrate cycle, and (6) reductive acetyl-CoA pathway in methanogenic bacteria.

Pentose phosphate pathway (Pentose phosphate cycle) (module M00004, complete in this genome)
1) beta-D-Glucose 6-phosphate => D-Glucono-1,5-lactone 6-phosphate. beta-D-Glucose 6-phosphate + NADP+ <=> D-Glucono-1,5-lactone 6-phosphate + NADPH + H+ (R02736, EC 1.1.1.363, 1.1.1.49). Catalysed by glucose-6-phosphate 1-dehydrogenase: Zw (123710552). Alternatively: beta-D-Glucose 6-phosphate + NAD+ <=> D-Glucono-1,5-lactone 6-phosphate + NADH + H+ (R10907, EC 1.1.1.363). Catalysed by glucose-6-phosphate 1-dehydrogenase: Zw.
2) D-Glucono-1,5-lactone 6-phosphate => 6-Phospho-D-gluconate. D-Glucono-1,5-lactone 6-phosphate + H2O <=> 6-Phospho-D-gluconate (R02035, EC 3.1.1.31). Catalysed by 6-phosphogluconolactonase: 6pgl (123710644).
3) 6-Phospho-D-gluconate => D-Ribulose 5-phosphate. 6-Phospho-D-gluconate + NADP+ <=> D-Ribulose 5-phosphate + CO2 + NADPH + H+ (R01528, EC 1.1.1.44). Catalysed by 6-phosphogluconate dehydrogenase: Pgd (123719013). Alternatively: 6-Phospho-D-gluconate + NAD+ <=> D-Ribulose 5-phosphate + CO2 + NADH + H+ (R10221, EC 1.1.1.343). Catalysed by 6-phosphogluconate dehydrogenase: Pgd.
4) D-Ribulose 5-phosphate <=> D-Xylulose 5-phosphate (R01529, EC 5.1.3.1). Catalysed by ribulose-phosphate 3-epimerase: Rpe (123708328).
5) From the product of step 3: D-Ribulose 5-phosphate <=> D-Ribose 5-phosphate. D-Ribose 5-phosphate <=> D-Ribulose 5-phosphate (R01056, EC 5.3.1.6). Catalysed by ribose 5-phosphate isomerase A: Rpi (123715386).
6) D-Ribose 5-phosphate + D-Xylulose 5-phosphate <=> Sedoheptulose 7-phosphate + D-Glyceraldehyde 3-phosphate. Sedoheptulose 7-phosphate + D-Glyceraldehyde 3-phosphate <=> D-Ribose 5-phosphate + D-Xylulose 5-phosphate (R01641, EC 2.2.1.1). Catalysed by transketolase: 123714369.
7) Sedoheptulose 7-phosphate + D-Glyceraldehyde 3-phosphate <=> D-Erythrose 4-phosphate + D-Fructose 6-phosphate (R08575, EC 2.2.1.2). Catalysed by transaldolase: Taldo (123715569).
8) D-Erythrose 4-phosphate + D-Xylulose 5-phosphate <=> D-Fructose 6-phosphate + D-Glyceraldehyde 3-phosphate. D-Fructose 6-phosphate + D-Glyceraldehyde 3-phosphate <=> D-Erythrose 4-phosphate + D-Xylulose 5-phosphate (R01067, EC 2.2.1.1). Catalysed by transketolase: 123714369.
9) D-Fructose 6-phosphate <=> alpha-D-Glucose 6-phosphate. alpha-D-Glucose 6-phosphate <=> D-Fructose 6-phosphate (R13199, EC 5.3.1.9). Catalysed by glucose-6-phosphate isomerase: Pgi (123707633).
10) alpha-D-Glucose 6-phosphate <=> beta-D-Glucose 6-phosphate (R02739, EC 5.3.1.9). Catalysed by glucose-6-phosphate isomerase: Pgi.

Glycolysis (Embden-Meyerhof pathway), glucose => pyruvate (module M00001, complete in this genome)
1) alpha-D-Glucose => alpha-D-Glucose 6-phosphate. ATP + alpha-D-Glucose <=> ADP + alpha-D-Glucose 6-phosphate (R01786, EC 2.7.1.1). Catalysed by hexokinase: 123710807, Hex-A (123712986), 123719054. Alternatively: alpha-D-Glucose + ADP <=> alpha-D-Glucose 6-phosphate + AMP (R09085, EC 2.7.1.147). Catalysed by ADP-dependent glucokinase: 123713242.
2) alpha-D-Glucose 6-phosphate <=> D-Fructose 6-phosphate. Reaction R13199 (Pgi), as in step 9 of module M00004.
3) D-Fructose 6-phosphate => D-Fructose 1,6-bisphosphate. ATP + D-Fructose 6-phosphate <=> ADP + D-Fructose 1,6-bisphosphate (R00756, EC 2.7.1.11). Catalysed by 6-phosphofructokinase 1: Pfk (123716067).
4) D-Fructose 1,6-bisphosphate <=> Glycerone phosphate + D-Glyceraldehyde 3-phosphate (R01068, EC 4.1.2.13). Catalysed by fructose-bisphosphate aldolase, class I: 123710306, Ald1 (123712901).
5) Glycerone phosphate <=> D-Glyceraldehyde 3-phosphate. D-Glyceraldehyde 3-phosphate <=> Glycerone phosphate (R01015, EC 5.3.1.1). Catalysed by triosephosphate isomerase (TIM): Tpi (123707183).
6) D-Glyceraldehyde 3-phosphate <=> 3-Phospho-D-glyceroyl phosphate. D-Glyceraldehyde 3-phosphate + Orthophosphate + NAD+ <=> 3-Phospho-D-glyceroyl phosphate + NADH + H+ (R01061, EC 1.2.1.12). Catalysed by glyceraldehyde 3-phosphate dehydrogenase (phosphorylating): 123713096.
7) 3-Phospho-D-glyceroyl phosphate <=> 3-Phospho-D-glycerate. ATP + 3-Phospho-D-glycerate <=> ADP + 3-Phospho-D-glyceroyl phosphate (R01512, EC 2.7.2.3). Catalysed by phosphoglycerate kinase: Pgk (123707227).
8) 3-Phospho-D-glycerate <=> 2-Phospho-D-glycerate. 2-Phospho-D-glycerate <=> 3-Phospho-D-glycerate (R01518, EC 5.4.2.11). Catalysed by 2,3-bisphosphoglycerate-dependent phosphoglycerate mutase: Pglym (123709861).
9) 2-Phospho-D-glycerate <=> Phosphoenolpyruvate. 2-Phospho-D-glycerate <=> Phosphoenolpyruvate + H2O (R00658, EC 4.2.1.11). Catalysed by enolase 1/2/3: Eno (123710068), 123718387.
10) Phosphoenolpyruvate => Pyruvate. ATP + Pyruvate <=> ADP + Phosphoenolpyruvate (R00200, EC 2.7.1.40). Catalysed by pyruvate kinase: 123707666, 123711433.

Citrate cycle (TCA cycle, Krebs cycle) (module M00009, complete in this genome)
1) Acetyl-CoA + Oxaloacetate <=> Citrate. Citrate + CoA <=> Acetyl-CoA + H2O + Oxaloacetate (R00351, EC 2.3.3.1). Catalysed by citrate synthase: kdn (123718377).
2) Citrate => Isocitrate. Citrate <=> cis-Aconitate + H2O (R01325, EC 4.2.1.3). Catalysed by aconitate hydratase: mAcon1 (123709128), 123714888. Then: Isocitrate <=> cis-Aconitate + H2O (R01900, EC 4.2.1.3). Catalysed by aconitate hydratase: mAcon1, 123714888. Alternatively: Citrate <=> Isocitrate (R01324, EC 4.2.1.3). Catalysed by aconitate hydratase: mAcon1, 123714888.
3) Isocitrate => 2-Oxoglutarate. Isocitrate + NADP+ <=> Oxalosuccinate + NADPH + H+ (R01899, EC 1.1.1.42). Catalysed by isocitrate dehydrogenase: Idh (123711210), 123717677. Then: Oxalosuccinate <=> 2-Oxoglutarate + CO2 (R00268, EC 1.1.1.42). Catalysed by isocitrate dehydrogenase: Idh, 123717677. Alternatively: Isocitrate + NADP+ <=> 2-Oxoglutarate + CO2 + NADPH + H+ (R00267, EC 1.1.1.42). Catalysed by isocitrate dehydrogenase: Idh, 123717677. Alternatively: Isocitrate + NAD+ <=> 2-Oxoglutarate + CO2 + NADH + H+ (R00709, EC 1.1.1.41). Catalysed by isocitrate dehydrogenase (NAD+): Idh3a (123706899), Idh3b (123711532), Idh3g (123717150).
4) 2-Oxoglutarate + Enzyme N6-(lipoyl)lysine => [Dihydrolipoyllysine-residue succinyltransferase] S-succinyldihydrolipoyllysine. 2-Oxoglutarate + Thiamin diphosphate <=> 3-Carboxy-1-hydroxypropyl-ThPP + CO2 (R00621, EC 1.2.4.2). Catalysed by 2-oxoglutarate dehydrogenase E1 component: Nc73EF (123707522), 123708834. Then: 3-Carboxy-1-hydroxypropyl-ThPP + Enzyme N6-(lipoyl)lysine <=> [Dihydrolipoyllysine-residue succinyltransferase] S-succinyldihydrolipoyllysine + Thiamin diphosphate (R03316, EC 1.2.4.2). Catalysed by 2-oxoglutarate dehydrogenase E1 component: Nc73EF, 123708834. Alternatively: 2-Oxoglutarate + Enzyme N6-(lipoyl)lysine <=> [Dihydrolipoyllysine-residue succinyltransferase] S-succinyldihydrolipoyllysine + CO2 (R01700, EC 1.2.4.2). Catalysed by 2-oxoglutarate dehydrogenase E1 component: Nc73EF, 123708834.
5) [Dihydrolipoyllysine-residue succinyltransferase] S-succinyldihydrolipoyllysine => Succinyl-CoA + Enzyme N6-(dihydrolipoyl)lysine. Succinyl-CoA + Enzyme N6-(dihydrolipoyl)lysine <=> CoA + [Dihydrolipoyllysine-residue succinyltransferase] S-succinyldihydrolipoyllysine (R02570, EC 2.3.1.61). Catalysed by 2-oxoglutarate dehydrogenase E2 component (dihydrolipoamide succinyltransferase): 123716205, 123718061.
6) Enzyme N6-(dihydrolipoyl)lysine => Enzyme N6-(lipoyl)lysine. Enzyme N6-(dihydrolipoyl)lysine + NAD+ <=> Enzyme N6-(lipoyl)lysine + NADH + H+ (R07618, EC 1.8.1.4). Catalysed by dihydrolipoyl dehydrogenase: DLDH (123709009).
7) Succinyl-CoA <=> Succinate. GTP + Succinate + CoA <=> GDP + Orthophosphate + Succinyl-CoA (R00432, EC 6.2.1.4). Catalysed by succinyl-CoA synthetase alpha subunit: Scsalpha1 (123710246); succinyl-CoA synthetase beta subunit: ScsbetaG (123707457), ScsbetaA (123717758). Alternatively: ITP + Succinate + CoA <=> IDP + Orthophosphate + Succinyl-CoA (R00727, EC 6.2.1.4). Catalysed by succinyl-CoA synthetase alpha subunit: Scsalpha1; succinyl-CoA synthetase beta subunit: ScsbetaG, ScsbetaA.
8) Succinate <=> Fumarate. Quinone + Succinate <=> Hydroquinone + Fumarate (R02164, EC 1.3.5.1). Catalysed by succinate dehydrogenase (ubiquinone) flavoprotein subunit: SdhA (123713177), 123718938; succinate dehydrogenase (ubiquinone) iron-sulfur subunit: 123709977, SdhB (123713682); succinate dehydrogenase (ubiquinone) cytochrome b560 subunit: 123720895; succinate dehydrogenase (ubiquinone) membrane anchor subunit: SdhD (123720700).
9) Fumarate <=> (S)-Malate. (S)-Malate <=> Fumarate + H2O (R01082, EC 4.2.1.2). Catalysed by fumarate hydratase, class II: 123713993.
10) (S)-Malate <=> Oxaloacetate. (S)-Malate + NAD+ <=> Oxaloacetate + NADH + H+ (R00342, EC 1.1.1.37). Catalysed by malate dehydrogenase: Mdh1 (123717373); malate dehydrogenase: 123708042, 123710122, Mdh2 (123712823).

Malonate semialdehyde pathway, propanoyl-CoA => acetyl-CoA (module M00013, complete in this genome)
1) Propanoyl-CoA => Propenoyl-CoA. Electron-transferring flavoprotein + Propanoyl-CoA <=> Reduced electron-transferring flavoprotein + Propenoyl-CoA (R04432, EC 1.3.8.1). Catalysed by butyryl-CoA dehydrogenase: Arc42 (123709679). Alternatively: Propanoyl-CoA + Oxygen <=> Propenoyl-CoA + Hydrogen peroxide (R12356, EC 1.3.3.6). Catalysed by acyl-CoA oxidase: ACOX1 (123714067), 123714331, 123714374, 123714602, 123720434, Acox3 (123720544).
2) Propenoyl-CoA => 3-Hydroxypropionyl-CoA. 3-Hydroxypropionyl-CoA <=> Propenoyl-CoA + H2O (R03045, EC 4.2.1.17). Catalysed by enoyl-CoA hydratase: Echs1 (123712590).
3) 3-Hydroxypropionyl-CoA => 3-Hydroxypropanoate. 3-Hydroxypropanoate + CoA <=> 3-Hydroxypropionyl-CoA + H2O (R03158, EC 3.1.2.4). Catalysed by 3-hydroxyisobutyryl-CoA hydrolase: Hibch (123708451).
4) 3-Hydroxypropanoate => 3-Oxopropanoate. 3-Hydroxypropanoate + NAD+ <=> 3-Oxopropanoate + NADH + H+ (R01608, EC 1.1.1.59). Catalysed by 3-hydroxyisobutyrate/3-hydroxypropionate dehydrogenase: hibadh (123708553).
5) 3-Oxopropanoate => Acetyl-CoA. 3-Oxopropanoate + CoA + NAD+ <=> Acetyl-CoA + CO2 + NADH + H+ (R00705, EC 1.2.1.18, 1.2.1.27). Catalysed by malonate-semialdehyde dehydrogenase (acetylating) / methylmalonate-semialdehyde dehydrogenase: 123707328. Alternatively: 3-Oxopropanoate + CoA + NADP+ <=> Acetyl-CoA + CO2 + NADPH + H+ (R00706, EC 1.2.1.18). Catalysed by malonate-semialdehyde dehydrogenase (acetylating) / methylmalonate-semialdehyde dehydrogenase: 123707328.

Glycine cleavage system (module M00621, complete in this genome)
1) Glycine + Lipoylprotein <=> [Protein]-S8-aminomethyldihydrolipoyllysine + CO2 (R03425, EC 1.4.4.2). Catalysed by glycine cleavage system P protein (glycine dehydrogenase): 123707356.
2) [Protein]-S8-aminomethyldihydrolipoyllysine + Tetrahydrofolate <=> Dihydrolipoylprotein + 5,10-Methylenetetrahydrofolate + Ammonia (R04125, EC 2.1.2.10). Catalysed by glycine cleavage system T protein (aminomethyltransferase): 123710135.
3) Dihydrolipoylprotein => Lipoylprotein. Dihydrolipoylprotein + NAD+ <=> Lipoylprotein + NADH + H+ (R03815, EC 1.8.1.4). Catalysed by dihydrolipoyl dehydrogenase: DLDH.
4) From the substrate of step 2: Glycine + Tetrahydrofolate => Ammonia + 5,10-Methylenetetrahydrofolate. Glycine + Tetrahydrofolate + NAD+ <=> 5,10-Methylenetetrahydrofolate + Ammonia + CO2 + NADH + H+ (R01221, EC 1.4.1.27). Catalysed by glycine cleavage system P protein (glycine dehydrogenase): 123707356; dihydrolipoyl dehydrogenase: DLDH; glycine cleavage system T protein (aminomethyltransferase): 123710135; glycine cleavage system H protein: ppl (123710491), 123718964.

Serine biosynthesis, glycerate-3P => serine (module M00020, complete in this genome)
1) 3-Phospho-D-glycerate => 3-Phosphonooxypyruvate. 3-Phospho-D-glycerate + NAD+ <=> 3-Phosphonooxypyruvate + NADH + H+ (R01513, EC 1.1.1.95). Catalysed by D-3-phosphoglycerate dehydrogenase / 2-oxoglutarate reductase: 123718899.
2) 3-Phosphonooxypyruvate => O-Phospho-L-serine. O-Phospho-L-serine + 2-Oxoglutarate <=> 3-Phosphonooxypyruvate + L-Glutamate (R04173, EC 2.6.1.52). Catalysed by phosphoserine aminotransferase: Psat1 (123710572).
3) O-Phospho-L-serine => L-Serine. O-Phospho-L-serine + H2O <=> L-Serine + Orthophosphate (R00582, EC 3.1.3.3). Catalysed by phosphoserine phosphatase: aay (123709349).

Reductive pentose phosphate cycle (Calvin cycle) (module M00165, partly present)
1) CO2 + D-Ribulose 1,5-bisphosphate => 3-Phospho-D-glycerate. Reaction R00024. No gene is listed for this step.
2) 3-Phospho-D-glycerate <=> 3-Phospho-D-glyceroyl phosphate. Reaction R01512 (Pgk), as in step 7 of module M00001.
3) 3-Phospho-D-glyceroyl phosphate <=> D-Glyceraldehyde 3-phosphate. Reaction R01061 (123713096), as in step 6 of module M00001.
4) D-Glyceraldehyde 3-phosphate <=> Glycerone phosphate. Reaction R01015 (Tpi), as in step 5 of module M00001.
5) D-Glyceraldehyde 3-phosphate + Glycerone phosphate <=> D-Fructose 1,6-bisphosphate. Reaction R01068 (123710306, Ald1), as in step 4 of module M00001.
6) D-Fructose 1,6-bisphosphate => D-Fructose 6-phosphate. D-Fructose 1,6-bisphosphate + H2O <=> D-Fructose 6-phosphate + Orthophosphate (R00762, EC 3.1.3.11). Catalysed by fructose-1,6-bisphosphatase I: fbp (123707496).
7) D-Fructose 6-phosphate + D-Glyceraldehyde 3-phosphate <=> D-Erythrose 4-phosphate + D-Xylulose 5-phosphate. Reaction R01067 (123714369), as in step 8 of module M00004.
8) D-Erythrose 4-phosphate + Glycerone phosphate => Sedoheptulose 1,7-bisphosphate. Sedoheptulose 1,7-bisphosphate <=> Glycerone phosphate + D-Erythrose 4-phosphate (R01829, EC 4.1.2.13). Catalysed by fructose-bisphosphate aldolase, class I: 123710306, Ald1.
9) From the product of step 7: D-Erythrose 4-phosphate + D-Fructose 6-phosphate <=> Sedoheptulose 7-phosphate + D-Glyceraldehyde 3-phosphate. Reaction R08575 (Taldo), as in step 7 of module M00004.
10) From the product of step 8: Sedoheptulose 1,7-bisphosphate => Sedoheptulose 7-phosphate. Reaction R01845. No gene is listed for this step.
11) Sedoheptulose 7-phosphate + D-Glyceraldehyde 3-phosphate <=> D-Ribose 5-phosphate + D-Xylulose 5-phosphate. Reaction R01641 (123714369), as in step 6 of module M00004.
12) D-Ribose 5-phosphate <=> D-Ribulose 5-phosphate. Reaction R01056 (Rpi), as in step 5 of module M00004.
13) From the product of step 11: D-Xylulose 5-phosphate <=> D-Ribulose 5-phosphate. Reaction R01529 (Rpe), as in step 4 of module M00004.
14) D-Ribulose 5-phosphate => D-Ribulose 1,5-bisphosphate. Reaction R01523. No gene is listed for this step.

Photorespiration (module M00532, partly present)
1) D-Ribulose 1,5-bisphosphate => 2-Phosphoglycolate + 3-Phospho-D-glycerate. Reaction R03140. No gene is listed for this step.
2) 2-Phosphoglycolate => Glycolate. 2-Phosphoglycolate + H2O <=> Glycolate + Orthophosphate (R01334, EC 3.1.3.18). Catalysed by phosphoglycolate phosphatase: 123708949.
3) Glycolate + Oxygen <=> Glyoxylate + Hydrogen peroxide (R00475, EC 1.1.3.15). Catalysed by (S)-2-hydroxy-acid oxidase: Hao (123717852).
4) Hydrogen peroxide => Oxygen. 2 Hydrogen peroxide <=> Oxygen + 2 H2O (R00009, EC 1.11.1.6). Catalysed by catalase: 123714437, 123714438, 123714599, Cat (123718635).
5) From the product of step 3: Glyoxylate + L-Glutamate => 2-Oxoglutarate + Glycine. Glycine + 2-Oxoglutarate <=> Glyoxylate + L-Glutamate (R00372, EC 2.6.1.44). Catalysed by alanine-glyoxylate transaminase / (R)-3-amino-2-methylpropionate-pyruvate transaminase: 123715367; alanine-glyoxylate transaminase / serine-glyoxylate transaminase / serine-pyruvate transaminase: Agxt (123710329).
- Alternative to step 5: Glyoxylate => Glycine. L-Alanine + Glyoxylate <=> Pyruvate + Glycine (R00369, EC 2.6.1.44). Catalysed by alanine-glyoxylate transaminase / (R)-3-amino-2-methylpropionate-pyruvate transaminase: 123715367; alanine-glyoxylate transaminase / serine-glyoxylate transaminase / serine-pyruvate transaminase: Agxt.
6) Glycine => L-Serine. 5,10-Methylenetetrahydrofolate + Glycine + H2O <=> Tetrahydrofolate + L-Serine (R00945, EC 2.1.2.1). Catalysed by glycine hydroxymethyltransferase: Shmt (123708274).
7) L-Serine + Glyoxylate <=> Hydroxypyruvate + Glycine (R00588, EC 2.6.1.45). Catalysed by alanine-glyoxylate transaminase / serine-glyoxylate transaminase / serine-pyruvate transaminase: Agxt.
8) Hydroxypyruvate => D-Glycerate. Reaction R01388 or R01392. No gene is listed for this step.
9) D-Glycerate => 3-Phospho-D-glycerate. Reaction R01514. No gene is listed for this step.
10) From the product of step 7: Glycine => Ammonia. Reaction R01221 (123707356, DLDH, 123710135, ppl, 123718964), as in step 4 of module M00621.

Further reactions
- Crotonoyl-CoA <=> (S)-3-Hydroxybutanoyl-CoA. (S)-3-Hydroxybutanoyl-CoA <=> Crotonoyl-CoA + H2O (R03026, EC 4.2.1.17). Catalysed by enoyl-CoA hydratase: Echs1.
- Acetoacetyl-CoA <=> Acetyl-CoA. 2 Acetyl-CoA <=> CoA + Acetoacetyl-CoA (R00238, EC 2.3.1.9). Catalysed by acetyl-CoA C-acetyltransferase: 123710501, Acat1 (123713410).
- Pyruvate => Oxaloacetate. ATP + Pyruvate + HCO3- <=> ADP + Orthophosphate + Oxaloacetate (R00344, EC 6.4.1.1). Catalysed by pyruvate carboxylase: PCB (123715160).
- D-Glycerate => 2-Phospho-D-glycerate. D-Glycerate + ATP <=> 2-Phospho-D-glycerate + ADP (R08572, EC 2.7.1.165). Catalysed by glycerate 2-kinase: 123720696.
- Oxaloacetate <=> L-Aspartate. L-Aspartate + 2-Oxoglutarate <=> Oxaloacetate + L-Glutamate (R00355, EC 2.6.1.1). Catalysed by aspartate aminotransferase, cytoplasmic: Got1 (123708454); aspartate aminotransferase, mitochondrial: Got2 (123707281).
- Pyruvate <=> L-Alanine. L-Alanine + 2-Oxoglutarate <=> Pyruvate + L-Glutamate (R00258, EC 2.6.1.2). Catalysed by alanine transaminase: 123715533.
- Acetate => Acetyl-CoA. ATP + Acetate + CoA <=> AMP + Diphosphate + Acetyl-CoA (R00235, EC 6.2.1.1). Catalysed by acetyl-CoA synthetase: AcCoAS (123718529).
- (S)-Malate <=> Pyruvate + CO2. (S)-Malate + NADP+ <=> Pyruvate + CO2 + NADPH + H+ (R00216, EC 1.1.1.40). Catalysed by malate dehydrogenase (oxaloacetate-decarboxylating)(NADP+): 123708937, 123714129, Men-b (123714748).
- O-Acetyl-L-serine + Hydrogen sulfide => L-Cysteine. O-Acetyl-L-serine + Hydrogen sulfide <=> L-Cysteine + Acetate (R00897, EC 2.5.1.47). Catalysed by cysteine synthase: 123710302, 123710401, 123710435.
- D-Ribose 5-phosphate <=> 5-Phospho-alpha-D-ribose 1-diphosphate. ATP + D-Ribose 5-phosphate <=> AMP + 5-Phospho-alpha-D-ribose 1-diphosphate (R01049, EC 2.7.6.1). Catalysed by ribose-phosphate pyrophosphokinase: 123706946, Prps (123707251).
- 2-Oxoglutarate <=> L-Glutamate. L-Glutamate + NADP+ + H2O <=> 2-Oxoglutarate + Ammonia + NADPH + H+ (R00248, EC 1.4.1.3). Catalysed by glutamate dehydrogenase (NAD(P)+): 123711853, Gdh (123714384).
- Pyruvate => Acetyl-CoA. Pyruvate + CoA + NAD+ <=> Acetyl-CoA + CO2 + NADH + H+ (R00209, EC 1.2.1.104). Catalysed by pyruvate dehydrogenase E1 component subunit alpha: L(b002) (123711223); pyruvate dehydrogenase E1 component subunit beta: Pdhb (123712370); dihydrolipoyl dehydrogenase: DLDH; pyruvate dehydrogenase E2 component (dihydrolipoyllysine-residue acetyltransferase): muc (123708517).
- Butanoyl-CoA => Crotonoyl-CoA. Butanoyl-CoA + FAD <=> FADH2 + Crotonoyl-CoA (R01175, EC 1.3.3.6, 1.3.8.1). Catalysed by acyl-CoA oxidase: ACOX1, 123714331, 123714374, 123714602, 123720434, Acox3; butyryl-CoA dehydrogenase: Arc42.
- 2-Oxoglutarate => Succinyl-CoA. 2-Oxoglutarate + CoA + NAD+ <=> Succinyl-CoA + CO2 + NADH + H+ (R08549, EC 1.2.1.105). Catalysed by 2-oxoglutarate dehydrogenase E1 component: Nc73EF, 123708834; dihydrolipoyl dehydrogenase: DLDH; 2-oxoglutarate dehydrogenase E2 component (dihydrolipoamide succinyltransferase): 123716205, 123718061.
- alpha-D-Glucose 6-phosphate <=> beta-D-Fructose 6-phosphate (R02740, EC 5.3.1.9). Catalysed by glucose-6-phosphate isomerase: Pgi.
- L-Serine => Ammonia + Pyruvate. L-Serine <=> Pyruvate + Ammonia (R00220, EC 4.3.1.19). Catalysed by threonine dehydratase: 123720332, 123720333, 123720482, 123720483, 123720491.
- Formaldehyde => Formate. S-Formylglutathione + H2O <=> Formate + Glutathione (R00527, EC 3.1.2.12). Catalysed by S-formylglutathione hydrolase: 123707233.
- Formaldehyde => Formate. S-(Hydroxymethyl)glutathione + NAD+ <=> S-Formylglutathione + NADH + H+ (R06983, EC 1.1.1.284). Catalysed by S-(hydroxymethyl)glutathione dehydrogenase / alcohol dehydrogenase: Fdh (123715298).

Modules complete in this genome
- Serine biosynthesis, glycerate-3P => serine (M00020)
- Citrate cycle, first carbon oxidation, oxaloacetate => 2-oxoglutarate (M00010)
- Citrate cycle, second carbon oxidation, 2-oxoglutarate => oxaloacetate (M00011)
- Glycolysis, core module involving three-carbon compounds (M00002)
- Pentose phosphate pathway (Pentose phosphate cycle) (M00004)
- PRPP biosynthesis, ribose-5P => PRPP (M00005)
- Pentose phosphate pathway, oxidative phase, glucose-6P => ribulose-5P (M00006)
- Glycolysis (Embden-Meyerhof pathway), glucose => pyruvate (M00001)
- Pentose phosphate pathway, non-oxidative phase, fructose-6P => ribose-5P (M00007)
- Citrate cycle (TCA cycle, Krebs cycle) (M00009)
- Malonate semialdehyde pathway, propanoyl-CoA => acetyl-CoA (M00013)
- Glycine cleavage system (M00621)
- Pyruvate oxidation, pyruvate => acetyl-CoA (M00307)
